Lightreactions in an organism or community that the file does not name (part 56 of 70)
Subsystem of Model Exported from COBRA Toolbox (emilpaulitz/PCM), a genome-scale metabolic model of an organism or community that the file does not name. It holds 7 reactions and 125 genes.

(continued) ATTanz_1_1G42390 and ATTanz_1_1G59910 and ATTanz_1_1G70640 and ATTanz_1_2G14190 and ATTanz_1_2G29960 and ATTanz_1_3G30260 and ATTanz_1_3G46540 and ATTanz_1_4G14150 and AtCg00070 and AtCg00080 and AtCg00220 and AtCg00270 and AtCg00300 and AtCg00550 and AtCg00560 and AtCg00570 and AtCg00580 and AtCg00690 and AtCg00700) or (ATTanz_1_CG10590 and ATTanz_1_CG10730 and ATTanz_1_CG11040 and ATTanz_1_CG12230 and ATTanz_1_1G15490 and ATTanz_1_1G42390 and ATTanz_1_1G59910 and ATTanz_1_1G70640 and ATTanz_1_2G14190 and ATTanz_1_2G29960 and ATTanz_1_3G30260 and ATTanz_1_3G46540 and ATTanz_1_4G14150 and AtCg00070 and AtCg00080 and AtCg00220 and AtCg00270 and AtCg00300 and AtCg00550 and AtCg00560 and AtCg00570 and AtCg00580 and AtCg00690 and AtCg00700) or (ATTanz_1_CG10430 and ATTanz_1_CG10730 and ATTanz_1_CG11160 and ATTanz_1_CG12230 and ATTanz_1_1G15490 and ATTanz_1_1G42390 and ATTanz_1_1G59910 and ATTanz_1_1G70640 and ATTanz_1_2G14190 and ATTanz_1_2G29960 and ATTanz_1_3G30260 and ATTanz_1_3G46540 and ATTanz_1_4G14150 and AtCg00070 and AtCg00080 and AtCg00220 and AtCg00270 and AtCg00300 and AtCg00550 and AtCg00560 and AtCg00570 and AtCg00580 and AtCg00690 and AtCg00700) or (ATTanz_1_CG10540 and ATTanz_1_CG10730 and ATTanz_1_CG11040 and ATTanz_1_CG12230 and ATTanz_1_1G15490 and ATTanz_1_1G42390 and ATTanz_1_1G59910 and ATTanz_1_1G70640 and ATTanz_1_2G14190 and ATTanz_1_2G29960 and ATTanz_1_3G30260 and ATTanz_1_3G46540 and ATTanz_1_4G14150 and AtCg00070 and AtCg00080 and AtCg00220 and AtCg00270 and AtCg00300 and AtCg00550 and AtCg00560 and AtCg00570 and AtCg00580 and AtCg00690 and AtCg00700) or (ATTanz_1_CG10430 and ATTanz_1_CG10930 and ATTanz_1_CG10940 and ATTanz_1_CG12230 and ATTanz_1_1G15490 and ATTanz_1_1G42390 and ATTanz_1_1G59910 and ATTanz_1_1G70640 and ATTanz_1_2G14190 and ATTanz_1_2G29960 and ATTanz_1_3G30260 and ATTanz_1_3G46540 and ATTanz_1_4G14150 and AtCg00070 and AtCg00080 and AtCg00220 and AtCg00270 and AtCg00300 and AtCg00550 and AtCg00560 and AtCg00570 and AtCg00580 and AtCg00690 and AtCg00700) or (ATTanz_1_CG10500 and ATTanz_1_CG10730 and ATTanz_1_CG11040 and ATTanz_1_CG12230 and ATTanz_1_1G15490 and ATTanz_1_1G42390 and ATTanz_1_1G59910 and ATTanz_1_1G70640 and ATTanz_1_2G14190 and ATTanz_1_2G29960 and ATTanz_1_3G30260 and ATTanz_1_3G46540 and ATTanz_1_4G14150 and AtCg00070 and AtCg00080 and AtCg00220 and AtCg00270 and AtCg00300 and AtCg00550 and AtCg00560 and AtCg00570 and AtCg00580 and AtCg00690 and AtCg00700) or (ATTanz_1_CG10590 and ATTanz_1_CG10730 and ATTanz_1_CG10940 and ATTanz_1_CG12230 and ATTanz_1_1G15490 and ATTanz_1_1G42390 and ATTanz_1_1G59910 and ATTanz_1_1G70640 and ATTanz_1_2G14190 and ATTanz_1_2G29960 and ATTanz_1_3G30260 and ATTanz_1_3G46540 and ATTanz_1_4G14150 and AtCg00070 and AtCg00080 and AtCg00220 and AtCg00270 and AtCg00300 and AtCg00550 and AtCg00560 and AtCg00570 and AtCg00580 and AtCg00690 and AtCg00700) or (ATTanz_1_CG10540 and ATTanz_1_CG10730 and ATTanz_1_CG10940 and ATTanz_1_CG12230 and ATTanz_1_1G15490 and ATTanz_1_1G42390 and ATTanz_1_1G59910 and ATTanz_1_1G70640 and ATTanz_1_2G14190 and ATTanz_1_2G29960 and ATTanz_1_3G30260 and ATTanz_1_3G46540 and ATTanz_1_4G14150 and AtCg00070 and AtCg00080 and AtCg00220 and AtCg00270 and AtCg00300 and AtCg00550 and AtCg00560 and AtCg00570 and AtCg00580 and AtCg00690 and AtCg00700) or (ATTanz_1_CG10430 and ATTanz_1_CG10730 and ATTanz_1_CG11040 and ATTanz_1_CG12230 and ATTanz_1_1G15490 and ATTanz_1_1G42390 and ATTanz_1_1G59910 and ATTanz_1_1G70640 and ATTanz_1_2G14190 and ATTanz_1_2G29960 and ATTanz_1_3G30260 and ATTanz_1_3G46540 and ATTanz_1_4G14150 and AtCg00070 and AtCg00080 and AtCg00220 and AtCg00270 and AtCg00300 and AtCg00550 and AtCg00560 and AtCg00570 and AtCg00580 and AtCg00690 and AtCg00700) or (ATTanz_1_CG10500 and ATTanz_1_CG10730 and ATTanz_1_CG10940 and ATTanz_1_CG12230 and ATTanz_1_1G15490 and ATTanz_1_1G42390 and ATTanz_1_1G59910 and ATTanz_1_1G70640 and ATTanz_1_2G14190 and ATTanz_1_2G29960 and ATTanz_1_3G30260 and ATTanz_1_3G46540 and ATTanz_1_4G14150 and AtCg00070 and AtCg00080 and AtCg00220 and AtCg00270 and AtCg00300 and AtCg00550 and AtCg00560 and AtCg00570 and AtCg00580 and AtCg00690 and AtCg00700) or (ATTanz_1_CG10430 and ATTanz_1_CG10730 and ATTanz_1_CG10940 and ATTanz_1_CG12230 and ATTanz_1_1G15490 and ATTanz_1_1G42390 and ATTanz_1_1G59910 and ATTanz_1_1G70640 and ATTanz_1_2G14190 and ATTanz_1_2G29960 and ATTanz_1_3G30260 and ATTanz_1_3G46540 and ATTanz_1_4G14150 and AtCg00070 and AtCg00080 and AtCg00220 and AtCg00270 and AtCg00300 and AtCg00550 and AtCg00560 and AtCg00570 and AtCg00580 and AtCg00690 and AtCg00700) or (ATTanz_1_CG10360 and ATTanz_1_CG10590 and ATTanz_1_CG11450 and ATTanz_1_CG11570 and ATTanz_1_1G15490 and ATTanz_1_1G42390 and ATTanz_1_1G59910 and ATTanz_1_1G70640 and ATTanz_1_2G14190 and ATTanz_1_2G29960 and ATTanz_1_3G30260 and ATTanz_1_3G46540 and ATTanz_1_4G14150 and AtCg00070 and AtCg00080 and AtCg00220 and AtCg00270 and AtCg00300 and AtCg00550 and AtCg00560 and AtCg00570 and AtCg00580 and AtCg00690 and AtCg00700) or (ATTanz_1_CG10360 and ATTanz_1_CG10540 and ATTanz_1_CG11450 and ATTanz_1_CG11570 and ATTanz_1_1G15490 and ATTanz_1_1G42390 and ATTanz_1_1G59910 and ATTanz_1_1G70640 and ATTanz_1_2G14190 and ATTanz_1_2G29960 and ATTanz_1_3G30260 and ATTanz_1_3G46540 and ATTanz_1_4G14150 and AtCg00070 and AtCg00080 and AtCg00220 and AtCg00270 and AtCg00300 and AtCg00550 and AtCg00560 and AtCg00570 and AtCg00580 and AtCg00690 and AtCg00700) or (ATTanz_1_CG10300 and ATTanz_1_CG10590 and ATTanz_1_CG11450 and ATTanz_1_CG11570 and ATTanz_1_1G15490 and ATTanz_1_1G42390 and ATTanz_1_1G59910 and ATTanz_1_1G70640 and ATTanz_1_2G14190 and ATTanz_1_2G29960 and ATTanz_1_3G30260 and ATTanz_1_3G46540 and ATTanz_1_4G14150 and AtCg00070 and AtCg00080 and AtCg00220 and AtCg00270 and AtCg00300 and AtCg00550 and AtCg00560 and AtCg00570 and AtCg00580 and AtCg00690 and AtCg00700) or (ATTanz_1_CG10360 and ATTanz_1_CG10500 and ATTanz_1_CG11450 and ATTanz_1_CG11570 and ATTanz_1_1G15490 and ATTanz_1_1G42390 and ATTanz_1_1G59910 and ATTanz_1_1G70640 and ATTanz_1_2G14190 and ATTanz_1_2G29960 and ATTanz_1_3G30260 and ATTanz_1_3G46540 and ATTanz_1_4G14150 and AtCg00070 and AtCg00080 and AtCg00220 and AtCg00270 and AtCg00300 and AtCg00550 and AtCg00560 and AtCg00570 and AtCg00580 and AtCg00690 and AtCg00700) or (ATTanz_1_CG10360 and ATTanz_1_CG10590 and ATTanz_1_CG11350 and ATTanz_1_CG11570 and ATTanz_1_1G15490 and ATTanz_1_1G42390 and ATTanz_1_1G59910 and ATTanz_1_1G70640 and ATTanz_1_2G14190 and ATTanz_1_2G29960 and ATTanz_1_3G30260 and ATTanz_1_3G46540 and ATTanz_1_4G14150 and AtCg00070 and AtCg00080 and AtCg00220 and AtCg00270 and AtCg00300 and AtCg00550 and AtCg00560 and AtCg00570 and AtCg00580 and AtCg00690 and AtCg00700) or (ATTanz_1_CG10360 and ATTanz_1_CG10590 and ATTanz_1_CG11450 and ATTanz_1_CG11460 and ATTanz_1_1G15490 and ATTanz_1_1G42390 and ATTanz_1_1G59910 and ATTanz_1_1G70640 and ATTanz_1_2G14190 and ATTanz_1_2G29960 and ATTanz_1_3G30260 and ATTanz_1_3G46540 and ATTanz_1_4G14150 and AtCg00070 and AtCg00080 and AtCg00220 and AtCg00270 and AtCg00300 and AtCg00550 and AtCg00560 and AtCg00570 and AtCg00580 and AtCg00690 and AtCg00700) or (ATTanz_1_CG10300 and ATTanz_1_CG10540 and ATTanz_1_CG11450 and ATTanz_1_CG11570 and ATTanz_1_1G15490 and ATTanz_1_1G42390 and ATTanz_1_1G59910 and ATTanz_1_1G70640 and ATTanz_1_2G14190 and ATTanz_1_2G29960 and ATTanz_1_3G30260 and ATTanz_1_3G46540 and ATTanz_1_4G14150 and AtCg00070 and AtCg00080 and AtCg00220 and AtCg00270 and AtCg00300 and AtCg00550 and AtCg00560 and AtCg00570 and AtCg00580 and AtCg00690 and AtCg00700) or (ATTanz_1_CG10360 and ATTanz_1_CG10540 and ATTanz_1_CG11350 and ATTanz_1_CG11570 and ATTanz_1_1G15490 and ATTanz_1_1G42390 and ATTanz_1_1G59910 and ATTanz_1_1G70640 and ATTanz_1_2G14190 and ATTanz_1_2G29960 and ATTanz_1_3G30260 and ATTanz_1_3G46540 and ATTanz_1_4G14150 and AtCg00070 and AtCg00080 and AtCg00220 and AtCg00270 and AtCg00300 and AtCg00550 and AtCg00560 and AtCg00570 and AtCg00580 and AtCg00690 and AtCg00700) or (ATTanz_1_CG10300 and ATTanz_1_CG10500 and ATTanz_1_CG11450 and ATTanz_1_CG11570 and ATTanz_1_1G15490 and ATTanz_1_1G42390 and ATTanz_1_1G59910 and ATTanz_1_1G70640 and ATTanz_1_2G14190 and ATTanz_1_2G29960 and ATTanz_1_3G30260 and ATTanz_1_3G46540 and ATTanz_1_4G14150 and AtCg00070 and AtCg00080 and AtCg00220 and AtCg00270 and AtCg00300 and AtCg00550 and AtCg00560 and AtCg00570 and AtCg00580 and AtCg00690 and AtCg00700) or (ATTanz_1_CG10360 and ATTanz_1_CG10540 and ATTanz_1_CG11450 and ATTanz_1_CG11460 and ATTanz_1_1G15490 and ATTanz_1_1G42390 and ATTanz_1_1G59910 and ATTanz_1_1G70640 and ATTanz_1_2G14190 and ATTanz_1_2G29960 and ATTanz_1_3G30260 and ATTanz_1_3G46540 and ATTanz_1_4G14150 and AtCg00070 and AtCg00080 and AtCg00220 and AtCg00270 and AtCg00300 and AtCg00550 and AtCg00560 and AtCg00570 and AtCg00580 and AtCg00690 and AtCg00700) or (ATTanz_1_CG10360 and ATTanz_1_CG10430 and ATTanz_1_CG11450 and ATTanz_1_CG11570 and ATTanz_1_1G15490 and ATTanz_1_1G42390 and ATTanz_1_1G59910 and ATTanz_1_1G70640 and ATTanz_1_2G14190 and ATTanz_1_2G29960 and ATTanz_1_3G30260 and ATTanz_1_3G46540 and ATTanz_1_4G14150 and AtCg00070 and AtCg00080 and AtCg00220 and AtCg00270 and AtCg00300 and AtCg00550 and AtCg00560 and AtCg00570 and AtCg00580 and AtCg00690 and AtCg00700) or (ATTanz_1_CG10300 and ATTanz_1_CG10590 and ATTanz_1_CG11350 and ATTanz_1_CG11570 and ATTanz_1_1G15490 and ATTanz_1_1G42390 and ATTanz_1_1G59910 and ATTanz_1_1G70640 and ATTanz_1_2G14190 and ATTanz_1_2G29960 and ATTanz_1_3G30260 and ATTanz_1_3G46540 and ATTanz_1_4G14150 and AtCg00070 and AtCg00080 and AtCg00220 and AtCg00270 and AtCg00300 and AtCg00550 and AtCg00560 and AtCg00570 and AtCg00580 and AtCg00690 and AtCg00700) or (ATTanz_1_CG10300 and ATTanz_1_CG10590 and ATTanz_1_CG11450 and ATTanz_1_CG11460 and ATTanz_1_1G15490 and ATTanz_1_1G42390 and ATTanz_1_1G59910 and ATTanz_1_1G70640 and ATTanz_1_2G14190 and ATTanz_1_2G29960 and ATTanz_1_3G30260 and ATTanz_1_3G46540 and ATTanz_1_4G14150 and AtCg00070 and AtCg00080 and AtCg00220 and AtCg00270 and AtCg00300 and AtCg00550 and AtCg00560 and AtCg00570 and AtCg00580 and AtCg00690 and AtCg00700) or (ATTanz_1_CG10190 and ATTanz_1_CG10590 and ATTanz_1_CG11450 and ATTanz_1_CG11570 and ATTanz_1_1G15490 and ATTanz_1_1G42390 and ATTanz_1_1G59910 and ATTanz_1_1G70640 and ATTanz_1_2G14190 and ATTanz_1_2G29960 and ATTanz_1_3G30260 and ATTanz_1_3G46540 and ATTanz_1_4G14150 and AtCg00070 and AtCg00080 and AtCg00220 and AtCg00270 and AtCg00300 and AtCg00550 and AtCg00560 and AtCg00570 and AtCg00580 and AtCg00690 and AtCg00700) or (ATTanz_1_CG10360 and ATTanz_1_CG10500 and ATTanz_1_CG11350 and ATTanz_1_CG11570 and ATTanz_1_1G15490 and ATTanz_1_1G42390 and ATTanz_1_1G59910 and ATTanz_1_1G70640 and ATTanz_1_2G14190 and ATTanz_1_2G29960 and ATTanz_1_3G30260 and ATTanz_1_3G46540 and ATTanz_1_4G14150 and AtCg00070 and AtCg00080 and AtCg00220 and AtCg00270 and AtCg00300 and AtCg00550 and AtCg00560 and AtCg00570 and AtCg00580 and AtCg00690 and AtCg00700) or (ATTanz_1_CG10360 and ATTanz_1_CG10590 and ATTanz_1_CG11250 and ATTanz_1_CG11570 and ATTanz_1_1G15490 and ATTanz_1_1G42390 and ATTanz_1_1G59910 and ATTanz_1_1G70640 and ATTanz_1_2G14190 and ATTanz_1_2G29960 and ATTanz_1_3G30260 and ATTanz_1_3G46540 and ATTanz_1_4G14150 and AtCg00070 and AtCg00080 and AtCg00220 and AtCg00270 and AtCg00300 and AtCg00550 and AtCg00560 and AtCg00570 and AtCg00580 and AtCg00690 and AtCg00700) or (ATTanz_1_CG10360 and ATTanz_1_CG10500 and ATTanz_1_CG11450 and ATTanz_1_CG11460 and ATTanz_1_1G15490 and ATTanz_1_1G42390 and ATTanz_1_1G59910 and ATTanz_1_1G70640 and ATTanz_1_2G14190 and ATTanz_1_2G29960 and ATTanz_1_3G30260 and ATTanz_1_3G46540 and ATTanz_1_4G14150 and AtCg00070 and AtCg00080 and AtCg00220 and AtCg00270 and AtCg00300 and AtCg00550 and AtCg00560 and AtCg00570 and AtCg00580 and AtCg00690 and AtCg00700) or (ATTanz_1_CG10360 and ATTanz_1_CG10590 and ATTanz_1_CG11360 and ATTanz_1_CG11450 and ATTanz_1_1G15490 and ATTanz_1_1G42390 and ATTanz_1_1G59910 and ATTanz_1_1G70640 and ATTanz_1_2G14190 and ATTanz_1_2G29960 and ATTanz_1_3G30260 and ATTanz_1_3G46540 and ATTanz_1_4G14150 and AtCg00070 and AtCg00080 and AtCg00220 and AtCg00270 and AtCg00300 and AtCg00550 and AtCg00560 and AtCg00570 and AtCg00580 and AtCg00690 and AtCg00700) or (ATTanz_1_CG10360 and ATTanz_1_CG10590 and ATTanz_1_CG11350 and ATTanz_1_CG11460 and ATTanz_1_1G15490 and ATTanz_1_1G42390 and ATTanz_1_1G59910 and ATTanz_1_1G70640 and ATTanz_1_2G14190 and ATTanz_1_2G29960 and ATTanz_1_3G30260 and ATTanz_1_3G46540 and ATTanz_1_4G14150 and AtCg00070 and AtCg00080 and AtCg00220 and AtCg00270 and AtCg00300 and AtCg00550 and AtCg00560 and AtCg00570 and AtCg00580 and AtCg00690 and AtCg00700) or (ATTanz_1_CG10300 and ATTanz_1_CG10540 and ATTanz_1_CG11350 and ATTanz_1_CG11570 and ATTanz_1_1G15490 and ATTanz_1_1G42390 and ATTanz_1_1G59910 and ATTanz_1_1G70640 and ATTanz_1_2G14190 and ATTanz_1_2G29960 and ATTanz_1_3G30260 and ATTanz_1_3G46540 and ATTanz_1_4G14150 and AtCg00070 and AtCg00080 and AtCg00220 and AtCg00270 and AtCg00300 and AtCg00550 and AtCg00560 and AtCg00570 and AtCg00580 and AtCg00690 and AtCg00700) or (ATTanz_1_CG10300 and ATTanz_1_CG10540 and ATTanz_1_CG11450 and ATTanz_1_CG11460 and ATTanz_1_1G15490 and ATTanz_1_1G42390 and ATTanz_1_1G59910 and ATTanz_1_1G70640 and ATTanz_1_2G14190 and ATTanz_1_2G29960 and ATTanz_1_3G30260 and ATTanz_1_3G46540 and ATTanz_1_4G14150 and AtCg00070 and AtCg00080 and AtCg00220 and AtCg00270 and AtCg00300 and AtCg00550 and AtCg00560 and AtCg00570 and AtCg00580 and AtCg00690 and AtCg00700) or (ATTanz_1_CG10300 and ATTanz_1_CG10430 and ATTanz_1_CG11450 and ATTanz_1_CG11570 and ATTanz_1_1G15490 and ATTanz_1_1G42390 and ATTanz_1_1G59910 and ATTanz_1_1G70640 and ATTanz_1_2G14190 and ATTanz_1_2G29960 and ATTanz_1_3G30260 and ATTanz_1_3G46540 and ATTanz_1_4G14150 and AtCg00070 and AtCg00080 and AtCg00220 and AtCg00270 and AtCg00300 and AtCg00550 and AtCg00560 and AtCg00570 and AtCg00580 and AtCg00690 and AtCg00700) or (ATTanz_1_CG10190 and ATTanz_1_CG10540 and ATTanz_1_CG11450 and ATTanz_1_CG11570 and ATTanz_1_1G15490 and ATTanz_1_1G42390 and ATTanz_1_1G59910 and ATTanz_1_1G70640 and ATTanz_1_2G14190 and ATTanz_1_2G29960 and ATTanz_1_3G30260 and ATTanz_1_3G46540 and ATTanz_1_4G14150 and AtCg00070 and AtCg00080 and AtCg00220 and AtCg00270 and AtCg00300 and AtCg00550 and AtCg00560 and AtCg00570 and AtCg00580 and AtCg00690 and AtCg00700) or (ATTanz_1_CG10360 and ATTanz_1_CG10540 and ATTanz_1_CG11250 and ATTanz_1_CG11570 and ATTanz_1_1G15490 and ATTanz_1_1G42390 and ATTanz_1_1G59910 and ATTanz_1_1G70640 and ATTanz_1_2G14190 and ATTanz_1_2G29960 and ATTanz_1_3G30260 and ATTanz_1_3G46540 and ATTanz_1_4G14150 and AtCg00070 and AtCg00080 and AtCg00220 and AtCg00270 and AtCg00300 and AtCg00550 and AtCg00560 and AtCg00570 and AtCg00580 and AtCg00690 and AtCg00700) or (ATTanz_1_CG10300 and ATTanz_1_CG10500 and ATTanz_1_CG11350 and ATTanz_1_CG11570 and ATTanz_1_1G15490 and ATTanz_1_1G42390 and ATTanz_1_1G59910 and ATTanz_1_1G70640 and ATTanz_1_2G14190 and ATTanz_1_2G29960 and ATTanz_1_3G30260 and ATTanz_1_3G46540 and ATTanz_1_4G14150 and AtCg00070 and AtCg00080 and AtCg00220 and AtCg00270 and AtCg00300 and AtCg00550 and AtCg00560 and AtCg00570 and AtCg00580 and AtCg00690 and AtCg00700) or (ATTanz_1_CG10110 and ATTanz_1_CG10590 and ATTanz_1_CG11450 and ATTanz_1_CG11570 and ATTanz_1_1G15490 and ATTanz_1_1G42390 and ATTanz_1_1G59910 and ATTanz_1_1G70640 and ATTanz_1_2G14190 and ATTanz_1_2G29960 and ATTanz_1_3G30260 and ATTanz_1_3G46540 and ATTanz_1_4G14150 and AtCg00070 and AtCg00080 and AtCg00220 and AtCg00270 and AtCg00300 and AtCg00550 and AtCg00560 and AtCg00570 and AtCg00580 and AtCg00690 and AtCg00700) or (ATTanz_1_CG10360 and ATTanz_1_CG10540 and ATTanz_1_CG11360 and ATTanz_1_CG11450 and ATTanz_1_1G15490 and ATTanz_1_1G42390 and ATTanz_1_1G59910 and ATTanz_1_1G70640 and ATTanz_1_2G14190 and ATTanz_1_2G29960 and ATTanz_1_3G30260 and ATTanz_1_3G46540 and ATTanz_1_4G14150 and AtCg00070 and AtCg00080 and AtCg00220 and AtCg00270 and AtCg00300 and AtCg00550 and AtCg00560 and AtCg00570 and AtCg00580 and AtCg00690 and AtCg00700) or (ATTanz_1_CG10360 and ATTanz_1_CG10540 and ATTanz_1_CG11350 and ATTanz_1_CG11460 and ATTanz_1_1G15490 and ATTanz_1_1G42390 and ATTanz_1_1G59910 and ATTanz_1_1G70640 and ATTanz_1_2G14190 and ATTanz_1_2G29960 and ATTanz_1_3G30260 and ATTanz_1_3G46540 and ATTanz_1_4G14150 and AtCg00070 and AtCg00080 and AtCg00220 and AtCg00270 and AtCg00300 and AtCg00550 and AtCg00560 and AtCg00570 and AtCg00580 and AtCg00690 and AtCg00700) or (ATTanz_1_CG10360 and ATTanz_1_CG10430 and ATTanz_1_CG11350 and ATTanz_1_CG11570 and ATTanz_1_1G15490 and ATTanz_1_1G42390 and ATTanz_1_1G59910 and ATTanz_1_1G70640 and ATTanz_1_2G14190 and ATTanz_1_2G29960 and ATTanz_1_3G30260 and ATTanz_1_3G46540 and ATTanz_1_4G14150 and AtCg00070 and AtCg00080 and AtCg00220 and AtCg00270 and AtCg00300 and AtCg00550 and AtCg00560 and AtCg00570 and AtCg00580 and AtCg00690 and AtCg00700) or (ATTanz_1_CG10300 and ATTanz_1_CG10590 and ATTanz_1_CG11250 and ATTanz_1_CG11570 and ATTanz_1_1G15490 and ATTanz_1_1G42390 and ATTanz_1_1G59910 and ATTanz_1_1G70640 and ATTanz_1_2G14190 and ATTanz_1_2G29960 and ATTanz_1_3G30260 and ATTanz_1_3G46540 and ATTanz_1_4G14150 and AtCg00070 and AtCg00080 and AtCg00220 and AtCg00270 and AtCg00300 and AtCg00550 and AtCg00560 and AtCg00570 and AtCg00580 and AtCg00690 and AtCg00700) or (ATTanz_1_CG10300 and ATTanz_1_CG10500 and ATTanz_1_CG11450 and ATTanz_1_CG11460 and ATTanz_1_1G15490 and ATTanz_1_1G42390 and ATTanz_1_1G59910 and ATTanz_1_1G70640 and ATTanz_1_2G14190 and ATTanz_1_2G29960 and ATTanz_1_3G30260 and ATTanz_1_3G46540 and ATTanz_1_4G14150 and AtCg00070 and AtCg00080 and AtCg00220 and AtCg00270 and AtCg00300 and AtCg00550 and AtCg00560 and AtCg00570 and AtCg00580 and AtCg00690 and AtCg00700) or (ATTanz_1_CG10190 and ATTanz_1_CG10500 and ATTanz_1_CG11450 and ATTanz_1_CG11570 and ATTanz_1_1G15490 and ATTanz_1_1G42390 and ATTanz_1_1G59910 and ATTanz_1_1G70640 and ATTanz_1_2G14190 and ATTanz_1_2G29960 and ATTanz_1_3G30260 and ATTanz_1_3G46540 and ATTanz_1_4G14150 and AtCg00070 and AtCg00080 and AtCg00220 and AtCg00270 and AtCg00300 and AtCg00550 and AtCg00560 and AtCg00570 and AtCg00580 and AtCg00690 and AtCg00700) or (ATTanz_1_CG10360 and ATTanz_1_CG10430 and ATTanz_1_CG11450 and ATTanz_1_CG11460 and ATTanz_1_1G15490 and ATTanz_1_1G42390 and ATTanz_1_1G59910 and ATTanz_1_1G70640 and ATTanz_1_2G14190 and ATTanz_1_2G29960 and ATTanz_1_3G30260 and ATTanz_1_3G46540 and ATTanz_1_4G14150 and AtCg00070 and AtCg00080 and AtCg00220 and AtCg00270 and AtCg00300 and AtCg00550 and AtCg00560 and AtCg00570 and AtCg00580 and AtCg00690 and AtCg00700) or (ATTanz_1_CG10300 and ATTanz_1_CG10590 and ATTanz_1_CG11360 and ATTanz_1_CG11450 and ATTanz_1_1G15490 and ATTanz_1_1G42390 and ATTanz_1_1G59910 and ATTanz_1_1G70640 and ATTanz_1_2G14190 and ATTanz_1_2G29960 and ATTanz_1_3G30260 and ATTanz_1_3G46540 and ATTanz_1_4G14150 and AtCg00070 and AtCg00080 and AtCg00220 and AtCg00270 and AtCg00300 and AtCg00550 and AtCg00560 and AtCg00570 and AtCg00580 and AtCg00690 and AtCg00700) or (ATTanz_1_CG10300 and ATTanz_1_CG10590 and ATTanz_1_CG11350 and ATTanz_1_CG11460 and ATTanz_1_1G15490 and ATTanz_1_1G42390 and ATTanz_1_1G59910 and ATTanz_1_1G70640 and ATTanz_1_2G14190 and ATTanz_1_2G29960 and ATTanz_1_3G30260 and ATTanz_1_3G46540 and ATTanz_1_4G14150 and AtCg00070 and AtCg00080 and AtCg00220 and AtCg00270 and AtCg00300 and AtCg00550 and AtCg00560 and AtCg00570 and AtCg00580 and AtCg00690 and AtCg00700) or (ATTanz_1_CG10190 and ATTanz_1_CG10590 and ATTanz_1_CG11350 and ATTanz_1_CG11570 and ATTanz_1_1G15490 and ATTanz_1_1G42390 and ATTanz_1_1G59910 and ATTanz_1_1G70640 and ATTanz_1_2G14190 and ATTanz_1_2G29960 and ATTanz_1_3G30260 and ATTanz_1_3G46540 and ATTanz_1_4G14150 and AtCg00070 and AtCg00080 and AtCg00220 and AtCg00270 and AtCg00300 and AtCg00550 and AtCg00560 and AtCg00570 and AtCg00580 and AtCg00690 and AtCg00700) or (ATTanz_1_CG10190 and ATTanz_1_CG10590 and ATTanz_1_CG11450 and ATTanz_1_CG11460 and ATTanz_1_1G15490 and ATTanz_1_1G42390 and ATTanz_1_1G59910 and ATTanz_1_1G70640 and ATTanz_1_2G14190 and ATTanz_1_2G29960 and ATTanz_1_3G30260 and ATTanz_1_3G46540 and ATTanz_1_4G14150 and AtCg00070 and AtCg00080 and AtCg00220 and AtCg00270 and AtCg00300 and AtCg00550 and AtCg00560 and AtCg00570 and AtCg00580 and AtCg00690 and AtCg00700) or (ATTanz_1_CG10360 and ATTanz_1_CG10500 and ATTanz_1_CG11250 and ATTanz_1_CG11570 and ATTanz_1_1G15490 and ATTanz_1_1G42390 and ATTanz_1_1G59910 and ATTanz_1_1G70640 and ATTanz_1_2G14190 and ATTanz_1_2G29960 and ATTanz_1_3G30260 and ATTanz_1_3G46540 and ATTanz_1_4G14150 and AtCg00070 and AtCg00080 and AtCg00220 and AtCg00270 and AtCg00300 and AtCg00550 and AtCg00560 and AtCg00570 and AtCg00580 and AtCg00690 and AtCg00700) or (ATTanz_1_CG10360 and ATTanz_1_CG10590 and ATTanz_1_CG11150 and ATTanz_1_CG11570 and ATTanz_1_1G15490 and ATTanz_1_1G42390 and ATTanz_1_1G59910 and ATTanz_1_1G70640 and ATTanz_1_2G14190 and ATTanz_1_2G29960 and ATTanz_1_3G30260 and ATTanz_1_3G46540 and ATTanz_1_4G14150 and AtCg00070 and AtCg00080 and AtCg00220 and AtCg00270 and AtCg00300 and AtCg00550 and AtCg00560 and AtCg00570 and AtCg00580 and AtCg00690 and AtCg00700) or (ATTanz_1_CG10360 and ATTanz_1_CG10500 and ATTanz_1_CG11360 and ATTanz_1_CG11450 and ATTanz_1_1G15490 and ATTanz_1_1G42390 and ATTanz_1_1G59910 and ATTanz_1_1G70640 and ATTanz_1_2G14190 and ATTanz_1_2G29960 and ATTanz_1_3G30260 and ATTanz_1_3G46540 and ATTanz_1_4G14150 and AtCg00070 and AtCg00080 and AtCg00220 and AtCg00270 and AtCg00300 and AtCg00550 and AtCg00560 and AtCg00570 and AtCg00580 and AtCg00690 and AtCg00700) or (ATTanz_1_CG10360 and ATTanz_1_CG10500 and ATTanz_1_CG11350 and ATTanz_1_CG11460 and ATTanz_1_1G15490 and ATTanz_1_1G42390 and ATTanz_1_1G59910 and ATTanz_1_1G70640 and ATTanz_1_2G14190 and ATTanz_1_2G29960 and ATTanz_1_3G30260 and ATTanz_1_3G46540 and ATTanz_1_4G14150 and AtCg00070 and AtCg00080 and AtCg00220 and AtCg00270 and AtCg00300 and AtCg00550 and AtCg00560 and AtCg00570 and AtCg00580 and AtCg00690 and AtCg00700) or (ATTanz_1_CG10110 and ATTanz_1_CG10540 and ATTanz_1_CG11450 and ATTanz_1_CG11570 and ATTanz_1_1G15490 and ATTanz_1_1G42390 and ATTanz_1_1G59910 and ATTanz_1_1G70640 and ATTanz_1_2G14190 and ATTanz_1_2G29960 and ATTanz_1_3G30260 and ATTanz_1_3G46540 and ATTanz_1_4G14150 and AtCg00070 and AtCg00080 and AtCg00220 and AtCg00270 and AtCg00300 and AtCg00550 and AtCg00560 and AtCg00570 and AtCg00580 and AtCg00690 and AtCg00700) or (ATTanz_1_CG10360 and ATTanz_1_CG10590 and ATTanz_1_CG11350 and ATTanz_1_CG11360 and ATTanz_1_1G15490 and ATTanz_1_1G42390 and ATTanz_1_1G59910 and ATTanz_1_1G70640 and ATTanz_1_2G14190 and ATTanz_1_2G29960 and ATTanz_1_3G30260 and ATTanz_1_3G46540 and ATTanz_1_4G14150 and AtCg00070 and AtCg00080 and AtCg00220 and AtCg00270 and AtCg00300 and AtCg00550 and AtCg00560 and AtCg00570 and AtCg00580 and AtCg00690 and AtCg00700) or (ATTanz_1_CG10360 and ATTanz_1_CG10590 and ATTanz_1_CG11260 and ATTanz_1_CG11450 and ATTanz_1_1G15490 and ATTanz_1_1G42390 and ATTanz_1_1G59910 and ATTanz_1_1G70640 and ATTanz_1_2G14190 and ATTanz_1_2G29960 and ATTanz_1_3G30260 and ATTanz_1_3G46540 and ATTanz_1_4G14150 and AtCg00070 and AtCg00080 and AtCg00220 and AtCg00270 and AtCg00300 and AtCg00550 and AtCg00560 and AtCg00570 and AtCg00580 and AtCg00690 and AtCg00700) or (ATTanz_1_CG10360 and ATTanz_1_CG10590 and ATTanz_1_CG11250 and ATTanz_1_CG11460 and ATTanz_1_1G15490 and ATTanz_1_1G42390 and ATTanz_1_1G59910 and ATTanz_1_1G70640 and ATTanz_1_2G14190 and ATTanz_1_2G29960 and ATTanz_1_3G30260 and ATTanz_1_3G46540 and ATTanz_1_4G14150 and AtCg00070 and AtCg00080 and AtCg00220 and AtCg00270 and AtCg00300 and AtCg00550 and AtCg00560 and AtCg00570 and AtCg00580 and AtCg00690 and AtCg00700) or (ATTanz_1_CG10300 and ATTanz_1_CG10540 and ATTanz_1_CG11250 and ATTanz_1_CG11570 and ATTanz_1_1G15490 and ATTanz_1_1G42390 and ATTanz_1_1G59910 and ATTanz_1_1G70640 and ATTanz_1_2G14190 and ATTanz_1_2G29960 and ATTanz_1_3G30260 and ATTanz_1_3G46540 and ATTanz_1_4G14150 and AtCg00070 and AtCg00080 and AtCg00220 and AtCg00270 and AtCg00300 and AtCg00550 and AtCg00560 and AtCg00570 and AtCg00580 and AtCg00690 and AtCg00700) or (ATTanz_1_CG10300 and ATTanz_1_CG10540 and ATTanz_1_CG11360 and ATTanz_1_CG11450 and ATTanz_1_1G15490 and ATTanz_1_1G42390 and ATTanz_1_1G59910 and ATTanz_1_1G70640 and ATTanz_1_2G14190 and ATTanz_1_2G29960 and ATTanz_1_3G30260 and ATTanz_1_3G46540 and ATTanz_1_4G14150 and AtCg00070 and AtCg00080 and AtCg00220 and AtCg00270 and AtCg00300 and AtCg00550 and AtCg00560 and AtCg00570 and AtCg00580 and AtCg00690 and AtCg00700) or (ATTanz_1_CG10300 and ATTanz_1_CG10540 and ATTanz_1_CG11350 and ATTanz_1_CG11460 and ATTanz_1_1G15490 and ATTanz_1_1G42390 and ATTanz_1_1G59910 and ATTanz_1_1G70640 and ATTanz_1_2G14190 and ATTanz_1_2G29960 and ATTanz_1_3G30260 and ATTanz_1_3G46540 and ATTanz_1_4G14150 and AtCg00070 and AtCg00080 and AtCg00220 and AtCg00270 and AtCg00300 and AtCg00550 and AtCg00560 and AtCg00570 and AtCg00580 and AtCg00690 and AtCg00700) or (ATTanz_1_CG10300 and ATTanz_1_CG10430 and ATTanz_1_CG11350 and ATTanz_1_CG11570 and ATTanz_1_1G15490 and ATTanz_1_1G42390 and ATTanz_1_1G59910 and ATTanz_1_1G70640 and ATTanz_1_2G14190 and ATTanz_1_2G29960 and ATTanz_1_3G30260 and ATTanz_1_3G46540 and ATTanz_1_4G14150 and AtCg00070 and AtCg00080 and AtCg00220 and AtCg00270 and AtCg00300 and AtCg00550 and AtCg00560 and AtCg00570 and AtCg00580 and AtCg00690 and AtCg00700) or (ATTanz_1_CG10190 and ATTanz_1_CG10540 and ATTanz_1_CG11350 and ATTanz_1_CG11570 and ATTanz_1_1G15490 and ATTanz_1_1G42390 and ATTanz_1_1G59910 and ATTanz_1_1G70640 and ATTanz_1_2G14190 and ATTanz_1_2G29960 and ATTanz_1_3G30260 and ATTanz_1_3G46540 and ATTanz_1_4G14150 and AtCg00070 and AtCg00080 and AtCg00220 and AtCg00270 and AtCg00300 and AtCg00550 and AtCg00560 and AtCg00570 and AtCg00580 and AtCg00690 and AtCg00700) or (ATTanz_1_CG10040 and ATTanz_1_CG10590 and ATTanz_1_CG11450 and ATTanz_1_CG11570 and ATTanz_1_1G15490 and ATTanz_1_1G42390 and ATTanz_1_1G59910 and ATTanz_1_1G70640 and ATTanz_1_2G14190 and ATTanz_1_2G29960 and ATTanz_1_3G30260 and ATTanz_1_3G46540 and ATTanz_1_4G14150 and AtCg00070 and AtCg00080 and AtCg00220 and AtCg00270 and AtCg00300 and AtCg00550 and AtCg00560 and AtCg00570 and AtCg00580 and AtCg00690 and AtCg00700) or (ATTanz_1_CG10300 and ATTanz_1_CG10430 and ATTanz_1_CG11450 and ATTanz_1_CG11460 and ATTanz_1_1G15490 and ATTanz_1_1G42390 and ATTanz_1_1G59910 and ATTanz_1_1G70640 and ATTanz_1_2G14190 and ATTanz_1_2G29960 and ATTanz_1_3G30260 and ATTanz_1_3G46540 and ATTanz_1_4G14150 and AtCg00070 and AtCg00080 and AtCg00220 and AtCg00270 and AtCg00300 and AtCg00550 and AtCg00560 and AtCg00570 and AtCg00580 and AtCg00690 and AtCg00700) or (ATTanz_1_CG10190 and ATTanz_1_CG10540 and ATTanz_1_CG11450 and ATTanz_1_CG11460 and ATTanz_1_1G15490 and ATTanz_1_1G42390 and ATTanz_1_1G59910 and ATTanz_1_1G70640 and ATTanz_1_2G14190 and ATTanz_1_2G29960 and ATTanz_1_3G30260 and ATTanz_1_3G46540 and ATTanz_1_4G14150 and AtCg00070 and AtCg00080 and AtCg00220 and AtCg00270 and AtCg00300 and AtCg00550 and AtCg00560 and AtCg00570 and AtCg00580 and AtCg00690 and AtCg00700) or (ATTanz_1_CG10190 and ATTanz_1_CG10430 and ATTanz_1_CG11450 and ATTanz_1_CG11570 and ATTanz_1_1G15490 and ATTanz_1_1G42390 and ATTanz_1_1G59910 and ATTanz_1_1G70640 and ATTanz_1_2G14190 and ATTanz_1_2G29960 and ATTanz_1_3G30260 and ATTanz_1_3G46540 and ATTanz_1_4G14150 and AtCg00070 and AtCg00080 and AtCg00220 and AtCg00270 and AtCg00300 and AtCg00550 and AtCg00560 and AtCg00570 and AtCg00580 and AtCg00690 and AtCg00700) or (ATTanz_1_CG10110 and ATTanz_1_CG10500 and ATTanz_1_CG11450 and ATTanz_1_CG11570 and ATTanz_1_1G15490 and ATTanz_1_1G42390 and ATTanz_1_1G59910 and ATTanz_1_1G70640 and ATTanz_1_2G14190 and ATTanz_1_2G29960 and ATTanz_1_3G30260 and ATTanz_1_3G46540 and ATTanz_1_4G14150 and AtCg00070 and AtCg00080 and AtCg00220 and AtCg00270 and AtCg00300 and AtCg00550 and AtCg00560 and AtCg00570 and AtCg00580 and AtCg00690 and AtCg00700) or (ATTanz_1_CG10360 and ATTanz_1_CG10540 and ATTanz_1_CG11150 and ATTanz_1_CG11570 and ATTanz_1_1G15490 and ATTanz_1_1G42390 and ATTanz_1_1G59910 and ATTanz_1_1G70640 and ATTanz_1_2G14190 and ATTanz_1_2G29960 and ATTanz_1_3G30260 and ATTanz_1_3G46540 and ATTanz_1_4G14150 and AtCg00070 and AtCg00080 and AtCg00220 and AtCg00270 and AtCg00300 and AtCg00550 and AtCg00560 and AtCg00570 and AtCg00580 and AtCg00690 and AtCg00700) or (ATTanz_1_CG10300 and ATTanz_1_CG10500 and ATTanz_1_CG11250 and ATTanz_1_CG11570 and ATTanz_1_1G15490 and ATTanz_1_1G42390 and ATTanz_1_1G59910 and ATTanz_1_1G70640 and ATTanz_1_2G14190 and ATTanz_1_2G29960 and ATTanz_1_3G30260 and ATTanz_1_3G46540 and ATTanz_1_4G14150 and AtCg00070 and AtCg00080 and AtCg00220 and AtCg00270 and AtCg00300 and AtCg00550 and AtCg00560 and AtCg00570 and AtCg00580 and AtCg00690 and AtCg00700) or (ATTanz_1_CG10110 and ATTanz_1_CG10590 and ATTanz_1_CG11350 and ATTanz_1_CG11570 and ATTanz_1_1G15490 and ATTanz_1_1G42390 and ATTanz_1_1G59910 and ATTanz_1_1G70640 and ATTanz_1_2G14190 and ATTanz_1_2G29960 and ATTanz_1_3G30260 and ATTanz_1_3G46540 and ATTanz_1_4G14150 and AtCg00070 and AtCg00080 and AtCg00220 and AtCg00270 and AtCg00300 and AtCg00550 and AtCg00560 and AtCg00570 and AtCg00580 and AtCg00690 and AtCg00700) or (ATTanz_1_CG10360 and ATTanz_1_CG10540 and ATTanz_1_CG11350 and ATTanz_1_CG11360 and ATTanz_1_1G15490 and ATTanz_1_1G42390 and ATTanz_1_1G59910 and ATTanz_1_1G70640 and ATTanz_1_2G14190 and ATTanz_1_2G29960 and ATTanz_1_3G30260 and ATTanz_1_3G46540 and ATTanz_1_4G14150 and AtCg00070 and AtCg00080 and AtCg00220 and AtCg00270 and AtCg00300 and AtCg00550 and AtCg00560 and AtCg00570 and AtCg00580 and AtCg00690 and AtCg00700) or (ATTanz_1_CG10360 and ATTanz_1_CG10540 and ATTanz_1_CG11260 and ATTanz_1_CG11450 and ATTanz_1_1G15490 and ATTanz_1_1G42390 and